One subsystem of Zea_mays_SEED_model (pascalschlaepferprivate/fba_model_tests), a genome-scale metabolic model of an organism or community that the file does not name: 46 reactions.
The model file names no subsystems; reactions are grouped by the subsystem or pathway that their identifiers have in BiGG, VMH, KEGG or MetaCyc, so a group may be only a fragment of its pathway.

1. ATP:AMP phosphotransferase, EC 2.7.4.3
   ATP + AMP + H+ <-> 2 ADP  (cytosol_0)
   Genes: unknown gene

2. ATP:AMP phosphotransferase, EC 2.7.4.3
   ATP + AMP + H+ <-> 2 ADP  (stroma_0)
   Genes: unknown gene

3. ATP:AMP phosphotransferase, EC 2.7.4.3
   ATP + AMP + H+ <-> 2 ADP  (mitochondria_0)
   Genes: unknown gene

4. ATP:AMP phosphotransferase, EC 2.7.4.3
   ATP + AMP + H+ <-> 2 ADP  (nucleus_0)
   Genes: unknown gene

5. Urea amidohydrolase, EC 3.5.1.5
   H2O + 2 H+ + Urea -> CO2 + 2 NH3  (cytosol_0)
   Genes: unknown gene

6. ATP:adenosine 5'-phosphotransferase, EC 2.7.1.20, 2.7.1.74
   ATP + Adenosine -> ADP + AMP + H+  (cytosol_0)
   Genes: unknown gene

7. ATP GDP phosphotransferase, EC 2.7.4.6
   ATP + GDP <-> ADP + GTP  (cytosol_0)
   Genes: unknown gene

8. ATP GDP phosphotransferase d0, EC 2.7.4.6
   ATP + GDP <-> ADP + GTP  (stroma_0)
   Genes: unknown gene

9. ATP GDP phosphotransferase m0, EC 2.7.4.6
   ATP + GDP <-> ADP + GTP  (mitochondria_0)
   Genes: unknown gene

10. ATP GDP phosphotransferase n0, EC 2.7.4.6
   ATP + GDP <-> ADP + GTP  (nucleus_0)
   Genes: unknown gene

11. ATP GDP phosphotransferase x0, EC 2.7.4.6
   ATP + GDP <-> ADP + GTP  (peroxisome_0)
   Genes: unknown gene

12. 5 phosphoribosylamine diphosphate phospho alpha D ribosyltransferase glutamate amidating d0, EC 2.4.2.14
   H2O + L-Glutamine + PRPP -> PPi + L-Glutamate + H+ + 5-Phosphoribosylamine  (stroma_0)
   Genes: unknown gene

13. 5-Phospho-D-ribosylamine:glycine ligase (ADP-forming), EC 6.3.4.13
   ATP + Glycine + 5-Phosphoribosylamine -> ADP + Phosphate + H+ + GAR  (stroma_0)
   Genes: unknown gene

14. 10 Formyltetrahydrofolate 5 phosphoribosylglycinamide formyltransferase d0, EC 2.1.2.2
   10-Formyltetrahydrofolate + GAR -> H+ + Tetrahydrofolate + N-Formyl-GAR  (stroma_0)
   Genes: unknown gene

15. 5 Phosphoribosylformylglycinamide L glutamine amido ligase ADP forming d0, EC 6.3.5.3
   H2O + ATP + L-Glutamine + N-Formyl-GAR -> ADP + Phosphate + L-Glutamate + H+ + 5'-Phosphoribosylformylglycinamidine  (stroma_0)
   Genes: unknown gene

16. 2 Formamido N1 5 phosphoribosylacetamidine cyclo ligase ADP forming d0, EC 6.3.3.1
   ATP + 5'-Phosphoribosylformylglycinamidine -> ADP + Phosphate + H+ + AIR  (stroma_0)
   Genes: unknown gene

17. 1-(5-Phospho-D-ribosyl)-5-amino-4-imidazolecarboxylate carboxy-lyase, EC 4.1.1.21
   H+ + 5'-Phosphoribosyl-4-carboxy-5-aminoimidazole <-> CO2 + AIR  (stroma_0)
   Genes: unknown gene

18. IMP 1,2-hydrolase (decyclizing), EC 2.1.2.3, 3.5.4.10
   H2O + IMP <-> FAICAR  (stroma_0)
   Genes: unknown gene

19. IMP:NAD+ oxidoreductase, EC 1.1.1.205
   H2O + NAD + IMP <-> NADH + H+ + XMP  (cytosol_0)
   Genes: unknown gene

20. Xanthosine-5'-phosphate:L-glutamine amido-ligase (AMP-forming), EC 6.3.5.2
   H2O + ATP + L-Glutamine + XMP -> PPi + AMP + L-Glutamate + 3 H+ + GMP  (cytosol_0)
   Genes: unknown gene

21. ATP GMP phosphotransferase, EC 2.7.4.8
   ATP + H+ + GMP <-> ADP + GDP  (cytosol_0)
   Genes: unknown gene

22. IMP:L-aspartate ligase (GDP-forming), EC 6.3.4.4
   GTP + L-Aspartate + IMP -> Phosphate + GDP + 2 H+ + Adenylosuccinate  (stroma_0)
   Genes: unknown gene

23. N6 1 2 dicarboxyethylAMP AMP lyase fumarate forming d0, EC 4.3.2.2
   Adenylosuccinate <-> AMP + Fumarate  (stroma_0)
   Genes: unknown gene

24. 1 5 Phosphoribosyl 5 amino 4 N succinocarboxamide imidazole AMP lyase d0, EC 4.3.2.2
   SAICAR <-> H+ + Fumarate + AICAR  (stroma_0)
   Genes: unknown gene

25. 10 Formyltetrahydrofolate 5 phosphoribosyl 5 amino 4 imidazolecarboxamide formyltransferase d0, EC 2.1.2.3
   10-Formyltetrahydrofolate + AICAR -> Tetrahydrofolate + FAICAR  (stroma_0)
   Genes: unknown gene

26. ATP dADP phosphotransferase, EC 2.7.4.6
   ATP + dADP <-> ADP + dATP  (cytosol_0)
   Genes: unknown gene

27. ATP dADP phosphotransferase d0, EC 2.7.4.6
   ATP + dADP <-> ADP + dATP  (stroma_0)
   Genes: unknown gene

28. ATP dADP phosphotransferase m0, EC 2.7.4.6
   ATP + dADP <-> ADP + dATP  (mitochondria_0)
   Genes: unknown gene

29. ATP dADP phosphotransferase n0, EC 2.7.4.6
   ATP + dADP <-> ADP + dATP  (nucleus_0)
   Genes: unknown gene

30. ATP dADP phosphotransferase x0, EC 2.7.4.6
   ATP + dADP <-> ADP + dATP  (peroxisome_0)
   Genes: unknown gene

31. ATP dGDP phosphotransferase, EC 2.7.4.6
   ATP + dGDP <-> ADP + dGTP  (cytosol_0)
   Genes: unknown gene

32. ATP dGDP phosphotransferase d0, EC 2.7.4.6
   ATP + dGDP <-> ADP + dGTP  (stroma_0)
   Genes: unknown gene

33. ATP dGDP phosphotransferase m0, EC 2.7.4.6
   ATP + dGDP <-> ADP + dGTP  (mitochondria_0)
   Genes: unknown gene

34. ATP dGDP phosphotransferase n0, EC 2.7.4.6
   ATP + dGDP <-> ADP + dGTP  (nucleus_0)
   Genes: unknown gene

35. ATP dGDP phosphotransferase x0, EC 2.7.4.6
   ATP + dGDP <-> ADP + dGTP  (peroxisome_0)
   Genes: unknown gene

36. 5 Phosphoribosylformylglycinamide L glutamine amido ligase ADP forming m0, EC 6.3.5.3
   H2O + ATP + L-Glutamine + N-Formyl-GAR -> ADP + Phosphate + L-Glutamate + H+ + 5'-Phosphoribosylformylglycinamidine  (mitochondria_0)
   Genes: unknown gene

37. 1 5 Phosphoribosyl 5 amino 4 carboxyimidazole L aspartate ligase ADP forming d0, EC 6.3.2.6
   ATP + L-Aspartate + 5'-Phosphoribosyl-4-carboxy-5-aminoimidazole -> ADP + Phosphate + H+ + SAICAR  (stroma_0)
   Genes: unknown gene

38. Guanosine ribohydrolase, EC 3.2.2.1
   H2O + Guanosine <-> Guanine + beta-D-Ribofuranose  (cytosol_0)
   Genes: unknown gene

39. GMP diphosphate 5 phospho alpha D ribosyltransferase, EC 2.4.2.22, 2.4.2.7, 2.4.2.8
   PRPP + Guanine -> PPi + H+ + GMP  (cytosol_0)
   Genes: unknown gene

40. N ribosyladenine ribohydrolase, EC 3.2.2.1, 3.2.2.7
   H2O + Adenosine <-> Adenine + beta-D-Ribofuranose  (cytosol_0)
   Genes: unknown gene

41. AMP diphosphate phospho D ribosyltransferase, EC 2.4.2.7, 2.4.2.8
   PRPP + Adenine -> PPi + AMP + H+  (cytosol_0)
   Genes: unknown gene

42. sulfate adenylyltransferase, EC 2.7.7.4
   ATP + Sulfate -> PPi + APS  (cytosol_0)
   Genes: unknown gene

43. ATP:adenylylsulfate 3'-phosphotransferase, EC 2.7.1.25
   ATP + APS -> ADP + 3-phosphoadenylylsulfate + H+  (cytosol_0)
   Genes: unknown gene

44. sulfate adenylyltransferase d0, EC 2.7.7.4
   ATP + Sulfate -> PPi + APS  (stroma_0)
   Genes: unknown gene

45. ATP:adenylylsulfate 3'-phosphotransferase, EC 2.7.1.25
   ATP + APS -> ADP + 3-phosphoadenylylsulfate + H+  (stroma_0)
   Genes: unknown gene

46. sulfate adenylyltransferase n0, EC 2.7.7.4
   ATP + Sulfate -> PPi + APS  (nucleus_0)
   Genes: unknown gene

Subsystem: Purine metabolism